Cyanoamino acid metabolism - Pseudoalteromonas sp. KAN5
KEGG pathway pska00460
Organism: Pseudoalteromonas sp. KAN5 (Prokaryotes > Bacteria > other Gammaproteobacteria > Pseudoalteromonas)
Derived from the reference map by orthology, which does not show that the pathway is active here.
Only part of this genome's gene assignments is listed here.
Class: Metabolism > Metabolism of other amino acids

Reactions:
L-Aspartate => L-Asparagine. ATP + L-Aspartate + Ammonia <=> AMP + Diphosphate + L-Asparagine (R00483, EC 6.3.1.1). Catalysed by aspartate--ammonia ligase: asnA (KAN5_33530).
L-Asparagine => L-Aspartate. L-Asparagine + H2O <=> L-Aspartate + Ammonia (R00485, EC 3.5.1.1). Catalysed by L-asparaginase: KAN5_10530; L-asparaginase / beta-aspartyl-peptidase: iaaA (KAN5_07730).
Dhurrin => (S)-4-Hydroxymandelonitrile. Dhurrin + H2O <=> (S)-4-Hydroxymandelonitrile + beta-D-Glucose (R10035, EC 3.2.1.21). Catalysed by beta-glucosidase: celD_1 (KAN5_13470), celD_2 (KAN5_21120).
Glycine <=> L-Serine. 5,10-Methylenetetrahydrofolate + Glycine + H2O <=> Tetrahydrofolate + L-Serine (R00945, EC 2.1.2.1). Catalysed by glycine hydroxymethyltransferase: glyA1 (KAN5_20750).
Prunasin => Mandelonitrile. Prunasin + H2O <=> Mandelonitrile + D-Glucose (R02558, EC 3.2.1.21). Catalysed by beta-glucosidase: celD_1, celD_2.
Amygdalin => Prunasin. Prunasin + D-Glucose <=> Amygdalin + H2O (R02985, EC 3.2.1.21). Catalysed by beta-glucosidase: celD_1, celD_2.
Lotaustralin => (2R)-2-Hydroxy-2-methylbutanenitrile. Lotaustralin + H2O <=> (2R)-2-Hydroxy-2-methylbutanenitrile + beta-D-Glucose (R10039, EC 3.2.1.21). Catalysed by beta-glucosidase: celD_1, celD_2.
Linamarin => Acetone cyanohydrin. Linamarin + H2O <=> Acetone cyanohydrin + beta-D-Glucose (R10040, EC 3.2.1.21). Catalysed by beta-glucosidase: celD_1, celD_2.
